AGORA2 Blautia nov ERR2221170: Glycerophospholipid metabolism (part 2 of 2)
Organism: Blautia nov ERR2221170
140 reactions and 23 genes.

reaction | equation | compartment | EC | gene rule | PMID
anteisoheptadecanoyl-Phosphatidylglycerophosphate phosphohydrolase | Water + Phosphatidylglycerophosphate (14-methyl-hexadecanoyl, anteiso-C17) → Phosphatidylglycerol (14-methyl-hexadecanoyl, anteiso-C17) + hydrogenphosphate | cytosol | 3.1.3.27 | - | -
anteisoheptadecanoyl-CDPdiacylglycerol-serine O-phosphatidyltransferase | CDP-1,2-dianteisoheptadecanoylglycerol (14-methyl-hexadecanoyl, anteiso-C17) + L-serine → CMP + proton + Phosphatidylserine (14-methyl-hexadecanoyl, anteiso-C17) | cytosol | 2.7.8.8 | - | -
anteisoheptadecanoyl-phosphatidylserine decarboxylase | proton + Phosphatidylserine (14-methyl-hexadecanoyl, anteiso-C17) → Carbon dioxide + Phosphatidylethanolamine (14-methyl-hexadecanoyl, anteiso-C17) | cytosol | 4.1.1.65 | - | -
isotetradecanoyl-glycerol-3-phosphate O-acyltransferase | Glycerol 3-phosphate + proton + fa1coa,Iso-C14:0 CoA Isotetradecanoyl-CoA → 1-isotetradecanoyl-sn-glycerol 3-phosphate (12-methyl-tridecanoyl, iso-C14) + Coenzyme A | cytosol | 2.3.1.15 | (ERR2221170.contigs.RAST.CDS.320 or ERR2221170.contigs.RAST.CDS.1470) and ERR2221170.contigs.RAST.CDS.1757 | -
isotetradecanoyl-1-acylglycerol-3-phosphate O-acyltransferase | 1-isotetradecanoyl-sn-glycerol 3-phosphate (12-methyl-tridecanoyl, iso-C14) + fa1coa,Iso-C14:0 CoA Isotetradecanoyl-CoA → Coenzyme A + proton + 1,2-diisotetradecanoyl-sn-glycerol 3-phosphate (12-methyl-tridecanoyl, iso-C14) | cytosol | 2.3.1.51 | ERR2221170.contigs.RAST.CDS.417 or ERR2221170.contigs.RAST.CDS.3208 or ERR2221170.contigs.RAST.CDS.1042 | -
isotetradecanoyl-phosphatidate cytidylyltransferase | CTP + proton + 1,2-diisotetradecanoyl-sn-glycerol 3-phosphate (12-methyl-tridecanoyl, iso-C14) → CDP-1,2-diisotetradecanoylglycerol (12-methyl-tridecanoyl, iso-C14) + Diphosphate | cytosol | 2.7.7.41 | ERR2221170.contigs.RAST.CDS.1550 | -
isotetradecanoyl-CDPdiacylglycerolsn-glycerol-3-phosphate 3-phosphatidyltransferase | CDP-1,2-diisotetradecanoylglycerol (12-methyl-tridecanoyl, iso-C14) + Glycerol 3-phosphate → CMP + proton + Phosphatidylglycerophosphate (12-methyltridecanoyl, iso-C14) | cytosol | 2.7.8.5 | ERR2221170.contigs.RAST.CDS.1949 or ERR2221170.contigs.RAST.CDS.2827 | -
isopentadecanoyl-glycerol-3-phosphate O-acyltransferase | Glycerol 3-phosphate + proton + fa3coa,Iso-C15:0 CoA Isopentadecanoyl-CoA → 1-isopentadecanoyl-sn-glycerol 3-phosphate (13-methyl-tetradecanoyl, iso-C15) + Coenzyme A | cytosol | 2.3.1.15 | ERR2221170.contigs.RAST.CDS.1757 and (ERR2221170.contigs.RAST.CDS.1470 or ERR2221170.contigs.RAST.CDS.320) | -
isopentadecanoyl-1-acylglycerol-3-phosphate O-acyltransferase | 1-isopentadecanoyl-sn-glycerol 3-phosphate (13-methyl-tetradecanoyl, iso-C15) + fa3coa,Iso-C15:0 CoA Isopentadecanoyl-CoA → Coenzyme A + proton + 1,2-diisopentadecanoyl-sn-glycerol 3-phosphate (13-methyl-tetradecanoyl, iso-C15) | cytosol | 2.3.1.51 | ERR2221170.contigs.RAST.CDS.417 or ERR2221170.contigs.RAST.CDS.1042 or ERR2221170.contigs.RAST.CDS.3208 | -
isopentadecanoyl-phosphatidate cytidylyltransferase | CTP + proton + 1,2-diisopentadecanoyl-sn-glycerol 3-phosphate (13-methyl-tetradecanoyl, iso-C15) → CDP-1,2-diisopentadecanoylglycerol (13-methyl-tetradecanoyl, iso-C15) + Diphosphate | cytosol | 2.7.7.41 | ERR2221170.contigs.RAST.CDS.1550 | -
isopentadecanoyl-CDPdiacylglycerolsn-glycerol-3-phosphate 3-phosphatidyltransferase | CDP-1,2-diisopentadecanoylglycerol (13-methyl-tetradecanoyl, iso-C15) + Glycerol 3-phosphate → CMP + proton + Phosphatidylglycerophosphate (13-methyltetradecanoyl, iso-C15) | cytosol | 2.7.8.5 | ERR2221170.contigs.RAST.CDS.2827 or ERR2221170.contigs.RAST.CDS.1949 | -
isohexadecanoyl-glycerol-3-phosphate O-acyltransferase | Glycerol 3-phosphate + proton + fa6coa,Iso-C16:0 CoA Isohexadecanoyl-CoA → 1-isohexadecanoyl-sn-glycerol 3-phosphate (14-methyl-pentadecanoyl, iso-C16) + Coenzyme A | cytosol | 2.3.1.15 | ERR2221170.contigs.RAST.CDS.1757 and (ERR2221170.contigs.RAST.CDS.1470 or ERR2221170.contigs.RAST.CDS.320) | -
isohexadecanoyl-1-acylglycerol-3-phosphate O-acyltransferase | 1-isohexadecanoyl-sn-glycerol 3-phosphate (14-methyl-pentadecanoyl, iso-C16) + fa6coa,Iso-C16:0 CoA Isohexadecanoyl-CoA → Coenzyme A + proton + 1,2-diisohexadecanoyl-sn-glycerol 3-phosphate (14-methyl-pentadecanoyl, iso-C16) | cytosol | 2.3.1.51 | ERR2221170.contigs.RAST.CDS.3208 or ERR2221170.contigs.RAST.CDS.1042 or ERR2221170.contigs.RAST.CDS.417 | -
isohexadecanoyl-phosphatidate cytidylyltransferase | CTP + proton + 1,2-diisohexadecanoyl-sn-glycerol 3-phosphate (14-methyl-pentadecanoyl, iso-C16) → CDP-1,2-diisohexadecanoylglycerol (14-methyl-pentadecanoyl, iso-C16) + Diphosphate | cytosol | 2.7.7.41 | ERR2221170.contigs.RAST.CDS.1550 | -
isohexadecanoyl-CDPdiacylglycerolsn-glycerol-3-phosphate 3-phosphatidyltransferase | CDP-1,2-diisohexadecanoylglycerol (14-methyl-pentadecanoyl, iso-C16) + Glycerol 3-phosphate → CMP + proton + Phosphatidylglycerophosphate (14-methylpentadecanoyl, iso-C16) | cytosol | 2.7.8.5 | ERR2221170.contigs.RAST.CDS.2827 or ERR2221170.contigs.RAST.CDS.1949 | -
isoheptadecanoyl-glycerol-3-phosphate O-acyltransferase | Glycerol 3-phosphate + fa11coa, Iso-C17:0 CoA Isoheptadecanoyl-CoA → 1-isoheptadecanoyl-sn-glycerol 3-phosphate (15-methyl-hexadecanoyl, iso-C17) + Coenzyme A | cytosol | 2.3.1.15 | (ERR2221170.contigs.RAST.CDS.320 or ERR2221170.contigs.RAST.CDS.1470) and ERR2221170.contigs.RAST.CDS.1757 | -
isoheptadecanoyl-1-acylglycerol-3-phosphate O-acyltransferase | 1-isoheptadecanoyl-sn-glycerol 3-phosphate (15-methyl-hexadecanoyl, iso-C17) + fa11coa, Iso-C17:0 CoA Isoheptadecanoyl-CoA → Coenzyme A + 1,2-diisoheptadecanoyl-sn-glycerol 3-phosphate (15-methyl-hexadecanoyl, iso-C17) | cytosol | 2.3.1.51 | ERR2221170.contigs.RAST.CDS.417 or ERR2221170.contigs.RAST.CDS.1042 or ERR2221170.contigs.RAST.CDS.3208 | -
isoheptadecanoyl-phosphatidate cytidylyltransferase | CTP + proton + 1,2-diisoheptadecanoyl-sn-glycerol 3-phosphate (15-methyl-hexadecanoyl, iso-C17) → CDP-1,2-diisoheptadecanoylglycerol (15-methyl-hexadecanoyl, iso-C17) + Diphosphate | cytosol | 2.7.7.41 | ERR2221170.contigs.RAST.CDS.1550 | -
isoheptadecanoyl-CDPdiacylglycerolsn-glycerol-3-phosphate 3-phosphatidyltransferase | CDP-1,2-diisoheptadecanoylglycerol (15-methyl-hexadecanoyl, iso-C17) + Glycerol 3-phosphate → CMP + proton + Phosphatidylglycerophosphate (15-methyl-hexadecanoyl, iso-C17) | cytosol | 2.7.8.5 | ERR2221170.contigs.RAST.CDS.1949 or ERR2221170.contigs.RAST.CDS.2827 | -
isoheptadecanoyl-Phosphatidylglycerophosphate phosphohydrolase | Water + Phosphatidylglycerophosphate (15-methyl-hexadecanoyl, iso-C17) → Phosphatidylglycerol (15-methyl-hexadecanoyl, iso-C17) + hydrogenphosphate | cytosol | 3.1.3.27 | - | -
isoheptadecanoyl-CDPdiacylglycerol-serine O-phosphatidyltransferase | CDP-1,2-diisoheptadecanoylglycerol (15-methyl-hexadecanoyl, iso-C17) + L-serine → CMP + proton + Phosphatidylserine (15-methyl-hexadecanoyl, iso-C17) | cytosol | 2.7.8.8 | - | -
isoheptadecanoyl-phosphatidylserine decarboxylase | proton + Phosphatidylserine (15-methyl-hexadecanoyl, iso-C17) → Carbon dioxide + Phosphatidylethanolamine (15-methyl-hexadecanoyl, iso-C17) | cytosol | 4.1.1.65 | - | -
glycerol-3-phosphate cytidylyltransferase | CTP + Glycerol 3-phosphate + proton → CDPglycerol + Diphosphate | cytosol | 2.7.7.39 | ERR2221170.contigs.RAST.CDS.1704 | -
Glycerol-3-Phosphate Dehydrogenase (NAD) | Glycerol 3-phosphate + Nicotinamide adenine dinucleotide ⇌ Dihydroxyacetone phosphate + proton + Nicotinamide adenine dinucleotide - reduced | cytosol | 1.1.1.94 | ERR2221170.contigs.RAST.CDS.1469 | -
Alkaline Phosphatase | Dihydroxyacetone phosphate + Water → glycerone + hydrogenphosphate | cytosol | 3.1.3.1 | ERR2221170.contigs.RAST.CDS.1129 | -
glycerol-3-phosphate dehydrogenase (NADP) | Glycerol 3-phosphate + Nicotinamide adenine dinucleotide phosphate → Dihydroxyacetone phosphate + proton + Nicotinamide adenine dinucleotide phosphate - reduced | cytosol | 1.1.1.94 | ERR2221170.contigs.RAST.CDS.1469 | -
Phosphatidylserine syntase (n-C18:0) | CDP-1,2-dioctadecanoylglycerol + L-serine → CMP + proton + phosphatidylserine (dioctadecanoyl, n-C18:0) | cytosol | 2.7.8.8 | - | -
Phosphatidylserine decarboxylase (n-C18:0) | proton + phosphatidylserine (dioctadecanoyl, n-C18:0) → Carbon dioxide + phosphatidylethanolamine (dioctadecanoyl, n-C18:0) | cytosol | 4.1.1.65 | - | -
anteisopentadecanoyl-UDP-glucosyltransferase (monoglucosyl) | 1,2-Dianteisopentadecanoyl-sn-glycerol + UDPglucose ⇌ proton + Monoglucosyl-1,2 dianteisopentadecanoylglycerol + UDP | cytosol | - | ERR2221170.contigs.RAST.CDS.319 | -
anteisopentadecanoyl-UDP-glucosyltransferase (diglucosyl) | Monoglucosyl-1,2 dianteisopentadecanoylglycerol + UDPglucose ⇌ Diglucosyl-1,2 dianteisopentadecanoylglycerol + proton + UDP | cytosol | - | ERR2221170.contigs.RAST.CDS.319 | -
apolipoprotein N acyl transferase | Acetyl-CoA + Water + 2,3,4,5-Tetrahydrodipicolinate ⇌ N Acetyl L 2 amino 6 oxopimelate + Coenzyme A | cytosol | 2.3.1.- | ERR2221170.contigs.RAST.CDS.2188 | -
Glycerophosphodiester Phosphodiesterase (Glycerophosphocholine) | sn-Glycero-3-phosphocholine + Water → Choline + Glycerol 3-phosphate + proton | cytosol | 3.1.4.2, 3.1.4.46 | ERR2221170.contigs.RAST.CDS.3351 | -
Lysophospholipase L1 (2-acylglycerophosphoethanolamine, n-C12:0) | 1-Acyl-sn-glycero-3-phosphoethanolamine (n-C12:0) + Water → laurate + sn-Glycero-3-phosphoethanolamine + proton | cytosol | 3.1.1.5 | ERR2221170.contigs.RAST.CDS.2307 or ERR2221170.contigs.RAST.CDS.2725 | -
Glycerophosphodiester phosphodiesterase (Glycerophosphoethanolamine) | sn-Glycero-3-phosphoethanolamine + Water → Ethanolamine + Glycerol 3-phosphate + proton | cytosol | 3.1.4.46 | ERR2221170.contigs.RAST.CDS.3351 | -
Lysophospholipase L1 (2-acylglycerophosphoethanolamine, n-C14:0) | 1-Acyl-sn-glycero-3-phosphoethanolamine (n-C14:0) + Water → sn-Glycero-3-phosphoethanolamine + proton + tetradecanoate (n-C14:0) | cytosol | 3.1.1.5 | ERR2221170.contigs.RAST.CDS.2307 or ERR2221170.contigs.RAST.CDS.2725 | -
Lysophospholipase L1 (2-acylglycerophosphoethanolamine, n-C14:1) | 1-Acyl-sn-glycero-3-phosphoethanolamine (n-C14:1) + Water → sn-Glycero-3-phosphoethanolamine + proton + tetradecenoate (n-C14:1) | cytosol | 3.1.1.5 | ERR2221170.contigs.RAST.CDS.2307 or ERR2221170.contigs.RAST.CDS.2725 | -
Lysophospholipase L1 (2-acylglycerophosphoethanolamine, n-C16:0) | 1-Acyl-sn-glycero-3-phosphoethanolamine (n-C16:0) + Water → sn-Glycero-3-phosphoethanolamine + proton + Hexadecanoate (n-C16:0) | cytosol | 3.1.1.5 | ERR2221170.contigs.RAST.CDS.2307 or ERR2221170.contigs.RAST.CDS.2725 | -
Lysophospholipase L1 (2-acylglycerophosphoethanolamine, n-C16:1) | 1-Acyl-sn-glycero-3-phosphoethanolamine (n-C16:1) + Water → sn-Glycero-3-phosphoethanolamine + proton + Hexadecenoate (n-C16:1) | cytosol | 3.1.1.5 | ERR2221170.contigs.RAST.CDS.2307 or ERR2221170.contigs.RAST.CDS.2725 | -
Lysophospholipase L1 (2-acylglycerophosphoethanolamine, n-C18:0) | 1-Acyl-sn-glycero-3-phosphoethanolamine (n-C18:0) + Water → sn-Glycero-3-phosphoethanolamine + proton + octadecanoate (n-C18:0) | cytosol | 3.1.1.5 | ERR2221170.contigs.RAST.CDS.2307 or ERR2221170.contigs.RAST.CDS.2725 | -
Lysophospholipase L1 (2-acylglycerophosphoethanolamine, n-C18:1) | 1-Acyl-sn-glycero-3-phosphoethanolamine (n-C18:1) + Water → sn-Glycero-3-phosphoethanolamine + proton + octadecenoate (n-C18:1) | cytosol | 3.1.1.5 | ERR2221170.contigs.RAST.CDS.2307 or ERR2221170.contigs.RAST.CDS.2725 | -
Lysophospholipase L1 (2-acylglycerophosphoglycerol, n-C12:0) | 1-Acyl-sn-glycero-3-phosphoglycerol (n-C12:0) + Water → laurate + Glycerophosphoglycerol + proton | cytosol | 3.1.1.5 | ERR2221170.contigs.RAST.CDS.2307 or ERR2221170.contigs.RAST.CDS.2725 | -
Glycerophosphodiester phosphodiesterase (Glycerophosphoglycerol) | Glycerophosphoglycerol + Water → Glycerol 3-phosphate + Glycerol + proton | cytosol | 3.1.4.46 | ERR2221170.contigs.RAST.CDS.3351 | -
Lysophospholipase L1 (2-acylglycerophosphoglycerol, n-C14:0) | 1-Acyl-sn-glycero-3-phosphoglycerol (n-C14:0) + Water → Glycerophosphoglycerol + proton + tetradecanoate (n-C14:0) | cytosol | 3.1.1.5 | ERR2221170.contigs.RAST.CDS.2307 or ERR2221170.contigs.RAST.CDS.2725 | -
Lysophospholipase L1 (2-acylglycerophosphoglycerol, n-C14:1) | 1-Acyl-sn-glycero-3-phosphoglycerol (n-C14:1) + Water → Glycerophosphoglycerol + proton + tetradecenoate (n-C14:1) | cytosol | 3.1.1.5 | ERR2221170.contigs.RAST.CDS.2307 or ERR2221170.contigs.RAST.CDS.2725 | -
Lysophospholipase L1 (2-acylglycerophosphoglycerol, n-C16:0) | 1-Acyl-sn-glycero-3-phosphoglycerol (n-C16:0) + Water → Glycerophosphoglycerol + proton + Hexadecanoate (n-C16:0) | cytosol | 3.1.1.5 | ERR2221170.contigs.RAST.CDS.2307 or ERR2221170.contigs.RAST.CDS.2725 | -
Lysophospholipase L1 (2-acylglycerophosphoglycerol, n-C16:1) | 1-Acyl-sn-glycero-3-phosphoglycerol (n-C16:1) + Water → Glycerophosphoglycerol + proton + Hexadecenoate (n-C16:1) | cytosol | 3.1.1.5 | ERR2221170.contigs.RAST.CDS.2307 or ERR2221170.contigs.RAST.CDS.2725 | -
Lysophospholipase L1 (2-acylglycerophosphoglycerol, n-C18:0) | 1-Acyl-sn-glycero-3-phosphoglycerol (n-C18:0) + Water → Glycerophosphoglycerol + proton + octadecanoate (n-C18:0) | cytosol | 3.1.1.5 | ERR2221170.contigs.RAST.CDS.2307 or ERR2221170.contigs.RAST.CDS.2725 | -
Lysophospholipase L1 (2-acylglycerophosphoglycerol, n-C18:1) | 1-Acyl-sn-glycero-3-phosphoglycerol (n-C18:1) + Water → Glycerophosphoglycerol + proton + octadecenoate (n-C18:1) | cytosol | 3.1.1.5 | ERR2221170.contigs.RAST.CDS.2307 or ERR2221170.contigs.RAST.CDS.2725 | -
Lysophospholipase L2 (2-acylglycerophosphotidate, n-C12:0) | 2-dodecanoyl-sn-glycerol 3-phosphate + Water → laurate + Glycerol 3-phosphate + 2 proton | cytosol | 3.1.1.5 | ERR2221170.contigs.RAST.CDS.2307 or ERR2221170.contigs.RAST.CDS.2725 | -
Lysophospholipase L2 (2-acylglycerophosphotidate, n-C14:0) | 2-tetradecanoyl-sn-glycerol 3-phosphate + Water → Glycerol 3-phosphate + 2 proton + tetradecanoate (n-C14:0) | cytosol | 3.1.1.5 | ERR2221170.contigs.RAST.CDS.2307 or ERR2221170.contigs.RAST.CDS.2725 | -
Lysophospholipase L2 (2-acylglycerophosphotidate, n-C14:1) | 2-tetradec-7-enoyl-sn-glycerol 3-phosphate + Water → Glycerol 3-phosphate + 2 proton + tetradecenoate (n-C14:1) | cytosol | 3.1.1.5 | ERR2221170.contigs.RAST.CDS.2307 or ERR2221170.contigs.RAST.CDS.2725 | -
Lysophospholipase L2 (2-acylglycerophosphotidate, n-C16:0) | 2-hexadecanoyl-sn-glycerol 3-phosphate + Water → Glycerol 3-phosphate + 2 proton + Hexadecanoate (n-C16:0) | cytosol | 3.1.1.5 | ERR2221170.contigs.RAST.CDS.2307 or ERR2221170.contigs.RAST.CDS.2725 | -
Lysophospholipase L2 (2-acylglycerophosphotidate, n-C16:1) | 2-hexadec-9-enoyl-sn-glycerol 3-phosphate + Water → Glycerol 3-phosphate + 2 proton + Hexadecenoate (n-C16:1) | cytosol | 3.1.1.5 | ERR2221170.contigs.RAST.CDS.2307 or ERR2221170.contigs.RAST.CDS.2725 | -
Lysophospholipase L2 (2-acylglycerophosphotidate, n-C18:0) | 2-octadecanoyl-sn-glycerol 3-phosphate + Water → Glycerol 3-phosphate + 2 proton + octadecanoate (n-C18:0) | cytosol | 3.1.1.5 | ERR2221170.contigs.RAST.CDS.2307 or ERR2221170.contigs.RAST.CDS.2725 | -
Lysophospholipase L2 (2-acylglycerophosphotidate, n-C18:1) | 2-octadec-11-enoyl-sn-glycerol 3-phosphate + Water → Glycerol 3-phosphate + 2 proton + octadecenoate (n-C18:1) | cytosol | 3.1.1.5 | ERR2221170.contigs.RAST.CDS.2307 or ERR2221170.contigs.RAST.CDS.2725 | -
Lysophospholipase L2 (2-acylglycerophosphoethanolamine, n-C12:0) | 2-Acyl-sn-glycero-3-phosphoethanolamine (n-C12:0) + Water → laurate + sn-Glycero-3-phosphoethanolamine + proton | cytosol | 3.1.1.5 | ERR2221170.contigs.RAST.CDS.2307 or ERR2221170.contigs.RAST.CDS.2725 | -
Lysophospholipase L2 (2-acylglycerophosphoethanolamine, n-C14:0) | 2-Acyl-sn-glycero-3-phosphoethanolamine (n-C14:0) + Water → sn-Glycero-3-phosphoethanolamine + proton + tetradecanoate (n-C14:0) | cytosol | 3.1.1.5 | ERR2221170.contigs.RAST.CDS.2307 or ERR2221170.contigs.RAST.CDS.2725 | -
Lysophospholipase L2 (2-acylglycerophosphoethanolamine, n-C14:1) | 2-Acyl-sn-glycero-3-phosphoethanolamine (n-C14:1) + Water → sn-Glycero-3-phosphoethanolamine + proton + tetradecenoate (n-C14:1) | cytosol | 3.1.1.5 | ERR2221170.contigs.RAST.CDS.2307 or ERR2221170.contigs.RAST.CDS.2725 | -
Lysophospholipase L2 (2-acylglycerophosphoethanolamine, n-C16:0) | 2-Acyl-sn-glycero-3-phosphoethanolamine (n-C16:0) + Water → sn-Glycero-3-phosphoethanolamine + proton + Hexadecanoate (n-C16:0) | cytosol | 3.1.1.5 | ERR2221170.contigs.RAST.CDS.2307 or ERR2221170.contigs.RAST.CDS.2725 | -
Lysophospholipase L2 (2-acylglycerophosphoethanolamine, n-C16:1) | 2-Acyl-sn-glycero-3-phosphoethanolamine (n-C16:1) + Water → sn-Glycero-3-phosphoethanolamine + proton + Hexadecenoate (n-C16:1) | cytosol | 3.1.1.5 | ERR2221170.contigs.RAST.CDS.2307 or ERR2221170.contigs.RAST.CDS.2725 | -
Lysophospholipase L2 (2-acylglycerophosphoethanolamine, n-C18:0) | 2-Acyl-sn-glycero-3-phosphoethanolamine (n-C18:0) + Water → sn-Glycero-3-phosphoethanolamine + proton + octadecanoate (n-C18:0) | cytosol | 3.1.1.5 | ERR2221170.contigs.RAST.CDS.2307 or ERR2221170.contigs.RAST.CDS.2725 | -
Lysophospholipase L2 (2-acylglycerophosphoethanolamine, n-C18:1) | 2-Acyl-sn-glycero-3-phosphoethanolamine (n-C18:1) + Water → sn-Glycero-3-phosphoethanolamine + proton + octadecenoate (n-C18:1) | cytosol | 3.1.1.5 | ERR2221170.contigs.RAST.CDS.2307 or ERR2221170.contigs.RAST.CDS.2725 | -
Lysophospholipase L2 (2-acylglycerophosphoglycerol, n-C12:0) | 2-Acyl-sn-glycero-3-phosphoglycerol (n-C12:0) + Water → laurate + Glycerophosphoglycerol + proton | cytosol | 3.1.1.5 | ERR2221170.contigs.RAST.CDS.2307 or ERR2221170.contigs.RAST.CDS.2725 | -
Lysophospholipase L2 (2-acylglycerophosphoglycerol, n-C14:0) | 2-Acyl-sn-glycero-3-phosphoglycerol (n-C14:0) + Water → Glycerophosphoglycerol + proton + tetradecanoate (n-C14:0) | cytosol | 3.1.1.5 | ERR2221170.contigs.RAST.CDS.2307 or ERR2221170.contigs.RAST.CDS.2725 | -
Lysophospholipase L2 (2-acylglycerophosphoglycerol, n-C14:1) | 2-Acyl-sn-glycero-3-phosphoglycerol (n-C14:1) + Water → Glycerophosphoglycerol + proton + tetradecenoate (n-C14:1) | cytosol | 3.1.1.5 | ERR2221170.contigs.RAST.CDS.2307 or ERR2221170.contigs.RAST.CDS.2725 | -
Lysophospholipase L2 (2-acylglycerophosphoglycerol, n-C16:0) | 2-Acyl-sn-glycero-3-phosphoglycerol (n-C16:0) + Water → Glycerophosphoglycerol + proton + Hexadecanoate (n-C16:0) | cytosol | 3.1.1.5 | ERR2221170.contigs.RAST.CDS.2307 or ERR2221170.contigs.RAST.CDS.2725 | -
Lysophospholipase L2 (2-acylglycerophosphoglycerol, n-C16:1) | 2-Acyl-sn-glycero-3-phosphoglycerol (n-C16:1) + Water → Glycerophosphoglycerol + proton + Hexadecenoate (n-C16:1) | cytosol | 3.1.1.5 | ERR2221170.contigs.RAST.CDS.2307 or ERR2221170.contigs.RAST.CDS.2725 | -
Lysophospholipase L2 (2-acylglycerophosphoglycerol, n-C18:0) | 2-Acyl-sn-glycero-3-phosphoglycerol (n-C18:0) + Water → Glycerophosphoglycerol + proton + octadecanoate (n-C18:0) | cytosol | 3.1.1.5 | ERR2221170.contigs.RAST.CDS.2307 or ERR2221170.contigs.RAST.CDS.2725 | -
Lysophospholipase L2 (2-acylglycerophosphoglycerol, n-C18:1) | 2-Acyl-sn-glycero-3-phosphoglycerol (n-C18:1) + Water → Glycerophosphoglycerol + proton + octadecenoate (n-C18:1) | cytosol | 3.1.1.5 | ERR2221170.contigs.RAST.CDS.2307 or ERR2221170.contigs.RAST.CDS.2725 | -